Exchange and demand reactions in Eggerthia catenaformis OT 569 DSM 20559
Subsystem of EMBL GEMs Eggerthia catenaformis OT 569 DSM 20559, a genome-scale metabolic model of Eggerthia catenaformis OT 569 DSM 20559. It holds 119 reactions.

Boundary reactions, extracellular space, both ways: (S)-Propane-1,2-diol; D-Glucose; H2O; Meso-2,6-Diaminoheptanedioate; H+; 2 Hydroxymethyl phenol; 2-Phosphoglycolate; D-Glycerate 2-phosphate; L-Leucine; 3-Oxoadipate; L-Alanine; Chloride; 6-Phospho-D-gluconate; Dextrin; L-Arabinose; L Arabinitol; 4-Aminobutanoate; Acetaldehyde; Choline; N-Acetyl-D-mannosamine; Phosphate; Riboflavin; Ammonium; L-Asparagine; D-Alanine; L-Threonine; L-Arginine; Cys-Gly; Maltose; Maltotriose; Starch n=1200 repeat units (300 repeat units amylose, 900 repeat units amylopectin, corresponds to potatoe starch); Amylose (n=300 repeat units, alpha-1,4-glc); D Arabinose; Arbutin; Ornithine; Potassium; L-Proline; Cellobiose; Methanol; Alpha Methyl D glucoside; Beta Methylglucoside; Benzoate; Calcium; Magnesium; Mn2+; Co2+; Zinc; CO2; Coenzyme A; L-Carnitine; Cytosine; Cu2+; O2; L-Glutamate; D-Lactate; Deoxyribose; Fe2+; Folate; D-Fructose; Galactitol; Reduced glutathione; Glycine betaine; Glycogen (n=1500 repeat units) (glc alpha 1,4/6 glc); Guanosine; Oxidized glutathione; Hydrogen peroxide; Guanine; Hydrogen sulfide; L-Histidine; 4-Hydroxyphenylacetate; Hydroquinone; Hypoxanthine; Hexanoate (n-C6:0); Isocitrate; Indole 3 acetaldehyde; L-Isoleucine; L-alanine-L-glutamate; Laminaribiose; Laminarin (n=30 repeat units, beta -1,3 glc); Maltoheptaose; D-Mannose 1-phosphate; D-Mannose 6-phosphate; Two linked disacharide pentapeptide murein units (uncrosslinked, middle of chain); Two disacharide linked murein units, pentapeptide crosslinked tetrapeptide (A2pm->D-ala) (middle of chain); Three disacharide linked murein units (pentapeptide crosslinked tetrapeptide (A2pm->D-ala) tetrapeptide corsslinked tetrapeptide (A2pm->D-ala)) (middle of chain); Two disacharide linked murein units, tetrapeptide corsslinked tetrapeptide (A2pm->D-ala) (middle of chain); Three disacharide linked murein units (tetrapeptide crosslinked tetrapeptide (A2pm->D-ala) & tetrapeptide corsslinked tetrapeptide (A2pm->D-ala)) (middle of chain); Two linked disacharide pentapeptide and tetrapeptide murein units (uncrosslinked, middle of chain); Two linked disacharide tetrapeptide murein units (uncrosslinked, middle of chain); Two linked disacharide tetrapeptide and tripeptide murein units (uncrosslinked, middle of chain); Two linked disacharide pentapeptide and tripeptide murein units (uncrosslinked, middle of chain); L-Methionine; Undecaprenyl diphosphate; Nicotinate; NMN; Nitrite; Nitrate; Undecaprenyl diphosphate galactose-rhamnose-mannose-abequose-acetyl; Phthiocerol dimycocerosate A (Mtb); (R)-Pantothenate; Putrescine; Pullulan (n=1200 repeat units, alpha-1,4 and alph-1,6 bounds); Quinate; L-Tryptophan; L-Valine; Raffinose; Ribitol; Salicin; Sulfur; Sucrose; Trehalose; Undecaprenyl phosphate; Uracil; Xanthine; Xanthosine.
Boundary reactions, cytosol, leaves the system: 4-Hydroxy-benzyl alcohol; 5'-deoxyribose; 4-hydroxy-5-methyl-3(2H)-furanone; Lipoate (protein bound).